Akkermansia muciniphila ATCC BAA-835 (cgj-tang/MAMBO_MCMC_run), a genome-scale metabolic model of Akkermansia muciniphila: subsystems with one or two reactions
The model file names no subsystems; reactions are grouped by the subsystem or pathway that their identifiers have in BiGG, VMH, KEGG or MetaCyc, so a group may be only a fragment of its pathway.

1. L,L-diaminopimelate aminotransferase, EC 2.6.1.83
   LL-2,6-Diaminoheptanedioate + 2-Oxoglutarate <-> L-glutamate(1-) + H2O + H+ + 2,3,4,5-Tetrahydrodipicolinate  (cytosol)
   Genes: 349741.23.peg.1398
2. L-2-Amino-6-oxopimelate conversion to 2,3,4,5-Tetrahydrodipicolinate (spontaneous)
   L-2-Amino-6-oxopimelate -> H2O + H+ + 2,3,4,5-Tetrahydrodipicolinate  (cytosol)
Subsystem: Lysine metabolism

1. 4-Nitrophenyl phosphate phosphohydrolase, EC 3.1.3.1, 3.1.3.2, 3.1.3.41
   4-nitrophenyl phosphate(2-) + H2O -> H+ + phosphate + 4-Hydroxynitrobenzene, p-Nitrophenol  (cytosol)
   Genes: 349741.23.peg.1029
2. Acylamide aminohydrolase, EC 3.5.1.4
   Benzamide + H2O -> benzoate + Ammonium  (cytosol)
   Genes: 349741.23.peg.2520
Subsystem: Aminobenzoate degradation

1. 5aizc decarboxylase, EC 4.1.1.21
   5-amino-1-(5-phospho-D-ribosyl)imidazole-4-carboxylate + H+ -> 5-amino-1-(5-phospho-D-ribosyl)imidazole + CO2  (cytosol)
   Genes: 349741.23.peg.141
2. Xanthine phosphoribosyltransferase, reversible, EC 2.4.2.22, 2.4.2.8
   Diphosphate + Xanthosine 5'-phosphate <-> 5-Phospho-alpha-D-ribose 1-diphosphate + Xanthine  (cytosol)
   Genes: 349741.23.peg.2296
Subsystem: Purine catabolism

1. Acetoacetyl-CoA:acetate CoA-transferase, EC 6.2.1.16
   acetoacetate + ATP + CoA -> Acetoacetyl-CoA + AMP + Diphosphate  (cytosol)
   Genes: 349741.23.peg.2036 or 349741.23.peg.1126 or 349741.23.peg.393
2. Methylmalonyl-CoA mutase, EC 5.4.99.2
   Succinyl-CoA <-> (R)-methylmalonyl-CoA(5-)  (cytosol)
   Genes: 349741.23.peg.2355 or 349741.23.peg.2352
Subsystem: Propanoate metabolism

1. N-acetylglucosamine kinase, EC 2.7.1.59
   N-acetyl-D-glucosamine + ATP -> N-acetyl-D-glucosamine 6-phosphate(2-) + ADP + H+  (cytosol)
Subsystem: Murein Recycling

1. pyruvatethiamin diphosphate acetaldehydetransferase, EC 2.2.1.6
   H+ + pyruvate + Thiamine diphosphate -> CO2 + Hydroxy ethyl Thiamin diphosphate  (cytosol)
   Genes: 349741.23.peg.1956 and 349741.23.peg.955
Subsystem: Energy Production and Conversion

1. Trans-aconitate methyltransferase, EC 2.1.1.144
   trans-Aconitate + S-Adenosyl-L-methionine -> E-3-carboxy-2-pentenedioate 6-methyl ester + S-Adenosyl-L-homocysteine  (cytosol)
   Genes: 349741.23.peg.2064
Subsystem: Alternate Carbon

1. adenosylcobinamide-phosphate synthase, EC 6.3.1.10
   adenosyl-cobyric acid + 1-Aminopropan-2-ol + ATP -> Adenosyl cobinamide + ADP + H+ + phosphate  (cytosol)
   Genes: 349741.23.peg.1990
2. adenosylcobinamide-phosphate synthase, EC 6.3.1.10
   adenosyl-cobyric acid + D-1-Aminopropan-2-ol O-phosphate + ATP -> Adenosyl cobinamide phosphate + ADP + H+ + phosphate  (cytosol)
   Genes: 349741.23.peg.1990
Subsystem: Vitamins and Cofactor Biosynthesis

1. Adenosyl cobinamide kinase (GTP), EC 2.7.1.156
   Adenosyl cobinamide + GTP -> Adenosyl cobinamide phosphate + GDP + H+  (cytosol)
   Genes: 349741.23.peg.1986
2. threonine-phosphate decarboxylase, EC 4.1.1.81
   H+ + L-Threonine O-3-phosphate -> D-1-Aminopropan-2-ol O-phosphate + CO2  (cytosol)
   Genes: 349741.23.peg.1991
Subsystem: Vitamin B12 metabolism

1. adenylyl-selenate kinase, EC 2.7.1.25
   Adenylylselenate + ATP -> 3'-Phosphoadenylylselenate + ADP + H+  (cytosol)
   Genes: 349741.23.peg.1531
Subsystem: Selenoamino acid metabolism

1. aldehyde dehydrogenase (formaldehyde, NAD), EC 1.2.1.46
   formaldehyde + H2O + NAD+ -> Formate + 2 H+ + NADH  (cytosol)
2. cytochrome oxidase bd (menaquinol-8: 2 protons), EC 1.10.3.12
   2 H+ [cytosol] + Menaquinol 8 [cytosol] + 0.5 O2 [cytosol] -> H2O [cytosol] + 2 H+ [extracellular] + Menaquinone 8 [cytosol]
   Genes: 349741.23.peg.2005 or 349741.23.peg.1161 or 349741.23.peg.2004
Subsystem: Redox Metabolism

1. amidase, EC 3.5.1.4
   Acetamide + H2O -> acetate + Ammonium  (cytosol)
   Genes: 349741.23.peg.2520
Subsystem: Other Amino Acid Metabolism

1. anthranilate synthase 2, EC 4.1.3.27
   chorismate + Ammonium -> anthranilate + H2O + H+ + pyruvate  (cytosol)
   Genes: 349741.23.peg.1813 and 349741.23.peg.1814
2. phosphoribosylanthranilate isomerase, EC 5.3.1.24
   N-(5-Phospho-D-ribosyl)anthranilate <-> 1-(2-Carboxyphenylamino)-1-deoxy-D-ribulose 5-phosphate  (cytosol)
   Genes: 349741.23.peg.1816
Subsystem: Phenylalanine, tyrosine and tryptophan biosynthesis

1. ATP synthase (four protons for one ATP), EC 3.6.3.14
   ADP [cytosol] + 4 H+ [extracellular] + phosphate [cytosol] -> ATP [cytosol] + H2O [cytosol] + 3 H+ [cytosol]
   Genes: 349741.23.peg.587 and 349741.23.peg.585 and 349741.23.peg.586 and 349741.23.peg.582 and 349741.23.peg.583 and 349741.23.peg.584 and 349741.23.peg.588 and 349741.23.peg.581
Subsystem: Respiration

1. cob(I)yrinic acid a,c-diamide adenosyltransferase, EC 2.5.1.17
   ATP + Cob(I)yrinate a,c diamide + H+ -> Adenosyl cobyrinate diamide + triphosphate(5-)  (cytosol)
   Genes: 349741.23.peg.1083
Subsystem: Porphyrin and chlorophyll metabolism

1. dCMP deaminase, EC 3.5.4.12
   dCMP + H2O + H+ <-> dUMP + Ammonium  (cytosol)
   Genes: 349741.23.peg.394
Subsystem: Pyrimidine metabolism

1. GTP cyclohydrolase II, EC 3.5.4.25
   GTP + 3 H2O -> 2,5-Diamino-6-hydroxy-4-(5-phosphoribosylamino)-pyrimidine + Formate + 2 H+ + Diphosphate  (cytosol)
   Genes: 349741.23.peg.489
2. diaminohydroxyphosphoribosylaminopyrimidine deaminase, EC 3.5.4.26
   2,5-Diamino-6-hydroxy-4-(5-phosphoribosylamino)-pyrimidine + H2O + H+ -> 5-Amino-6-(5-phosphoribosylamino)uracil + Ammonium  (cytosol)
   Genes: 349741.23.peg.962 and 349741.23.peg.962
Subsystem: Riboflavin metabolism

1. 6,7-dihydropteridine reductase, EC 1.6.99.7
   6,7-dihydrobiopterin + H+ + NADH -> NAD+ + 5,6,7,8-tetrahydrobiopterin  (cytosol)
   Genes: 349741.23.peg.2544 or 349741.23.peg.1703
Subsystem: Tetrahydrobiopterin

1. dihydropteroate synthase, EC 2.5.1.15
   2-Amino-4-hydroxy-6-hydroxymethyl-7,8-dihydropteridine + 4-Aminobenzoate -> Dihydropteroate + H2O  (cytosol)
   Genes: 349741.23.peg.1624
Subsystem: Folate biosynthesis

1. fatty-acid--CoA ligase (tetradecanoate), EC 6.2.1.3
   ATP + CoA + tetradecanoate (n-C14:0) <-> AMP + Diphosphate + Tetradecanoyl-CoA (n-C14:0CoA)  (cytosol)
   Genes: 349741.23.peg.2036 or 349741.23.peg.1126 or 349741.23.peg.393
Subsystem: Fatty Acid Degradation

1. farnesyltranstransferase, EC 2.5.1.29
   Farnesyl diphosphate + Isopentenyl diphosphate -> 2-trans,6-trans,10-trans-geranylgeranyl diphosphate(3-) + Diphosphate  (cytosol)
   Genes: 349741.23.peg.1492 or 349741.23.peg.1893 or 349741.23.peg.1492 or 349741.23.peg.1893
Subsystem: Cholesterol metabolism

1. farnesyltranstransferase (trans,trans,cis-geranylgeranyl diphosphate-generating), EC 6.3.2.17
   Farnesyl diphosphate + Isopentenyl diphosphate -> Diphosphate + trans,trans,cis-Geranylgeranyl diphosphate  (cytosol)
   Genes: 349741.23.peg.1407
2. geranylgeranyltransferase, EC 2.5.1.32
   2 2-trans,6-trans,10-trans-geranylgeranyl diphosphate(3-) <-> Prephytoene diphosphate + Diphosphate  (cytosol)
   Genes: 349741.23.peg.424 or 349741.23.peg.1729
Subsystem: N-Glycan biosynthesis

1. glycerol-3-phosphate cytidylyltransferase, EC 2.7.7.39
   CTP + Glycerol 3-phosphate + H+ -> CDPglycerol + Diphosphate  (cytosol)
   Genes: 349741.23.peg.2069
2. trans-hexaprenyltranstransferase, EC 2.5.1.30
   all-trans-Hexaprenyl diphosphate + Isopentenyl diphosphate -> all-trans-Heptaprenyl diphosphate + Diphosphate  (cytosol)
   Genes: 349741.23.peg.1492 or 349741.23.peg.1893
Subsystem: Teichoic acid biosynthesis

1. phosphoribosylglycinamide synthetase, EC 6.3.4.13
   ATP + Glycine + 5-Phospho-beta-D-ribosylamine -> ADP + N1-(5-Phospho-D-ribosyl)glycinamide + H+ + phosphate  (cytosol)
   Genes: 349741.23.peg.2210
2. phosphoribosylglycinamide formyltransferase, irreversible, EC 2.1.2.2
   10-Formyltetrahydrofolate + N1-(5-Phospho-D-ribosyl)glycinamide -> N2-Formyl-N1-(5-phospho-D-ribosyl)glycinamide + H+ + 5,6,7,8-Tetrahydrofolate  (cytosol)
   Genes: 349741.23.peg.1514
Subsystem: Purine synthesis

1. glycine-cleavage complex, EC 1.4.4.2
   Glycine + H+ + Lipoylprotein -> S-Aminomethyldihydrolipoylprotein + CO2  (cytosol)
   Genes: 349741.23.peg.517
Subsystem: Glycine, serine and threonine metabolism

1. glycine cleavage complex, EC 2.1.2.10
   S-Aminomethyldihydrolipoylprotein + 5,6,7,8-Tetrahydrofolate -> Dihydrolipolprotein + 5,10-Methylenetetrahydrofolate + Ammonium  (cytosol)
   Genes: 349741.23.peg.516 and 349741.23.peg.515
Subsystem: One carbon pool by folate

1. Gamma-glutamyltransferase, EC 2.3.2.2
   L-cysteinylglycine + L-glutamate(1-) -> Reduced glutathione + H2O  (cytosol)
Subsystem: Glutathione metabolism

1. 4-aminobutyrate/glutamate antiport
   4-Aminobutanoate [cytosol] + L-glutamate(1-) [extracellular] <-> 4-Aminobutanoate [extracellular] + L-glutamate(1-) [cytosol]
   Genes: 349741.23.peg.44
Subsystem: Putative Transporters

1. Glycolate oxidase, EC 1.1.3.15
   glycolate + O2 -> glyoxylate + Hydrogen peroxide  (cytosol)
   Genes: 349741.23.peg.1731
2. tartronate semialdehyde reductase, NADP, EC 1.1.1.60
   2-Hydroxy-3-oxopropanoate + H+ + NADPH -> D-glycerate + NADP+  (cytosol)
   Genes: 349741.23.peg.2306
Subsystem: Glyoxylate and dicarboxylate metabolism

1. hydrolysis of glycylphenylalanine, EC 3.4.11.2, 3.4.13
   Glycylphenylalanine + H2O <-> Glycine + L-phenylalanine  (cytosol)
   Genes: 349741.23.peg.1107
Subsystem: Alternate Carbon and Nitrogen source, Dipeptide Metabolism

1. carboxylic acid dissociation, EC 4.2.1.1
   CO2 + H2O <-> H+ + Bicarbonate  (cytosol)
Subsystem: Nitrogen metabolism

1. Histidinol-phosphate aminotransferase (EC 2.6.1.9)
   2-Oxoglutarate + L-Histidinol phosphate <-> L-glutamate(1-) + 3-(Imidazol-4-yl)-2-oxopropyl phosphate  (cytosol)
   Genes: 349741.23.peg.2071
Subsystem: Amino acids and related molecules

1. Hydrogenase (menaquinone8: 2 protons), EC 1.12.99.6
   Hydrogen [cytosol] + 2 H+ [cytosol] + Menaquinone 8 [cytosol] -> 2 H+ [extracellular] + Menaquinol 8 [cytosol]
   Genes: 349741.23.peg.2534 and 349741.23.peg.2533
Subsystem: Energy Metabolism

1. di-trans,poly-cis-Decaprenyl-diphosphate:isopentenyl-diphosphate, EC 2.5.1.31
   7 Isopentenyl diphosphate + trans,trans,cis-Geranylgeranyl diphosphate -> 7 Diphosphate + Undecaprenyl diphosphate  (cytosol)
   Genes: 349741.23.peg.1407
Subsystem: Lipids

1. L-arogenate:2-oxoglutarate aminotransferase, EC 2.6.1.57
   L-Arogenate + Oxaloacetate <-> L-aspartate(1-) + Prephenate  (cytosol)
   Genes: 349741.23.peg.2545
Subsystem: Phenylalanine metabolism

1. malic enzyme (NADP), EC 1.1.1.40
   (S)-malate(2-) + NADP+ -> CO2 + NADPH + pyruvate  (cytosol)
   Genes: 349741.23.peg.2506 or 349741.23.peg.1684
2. inorganic diphosphatase, EC 3.6.1.1
   H2O + Diphosphate -> H+ + 2 phosphate  (cytosol)
   Genes: 349741.23.peg.1445
Subsystem: Anaplerotic Reactions

1. myo-inositol 3-phosphatase, EC 3.1.3.25
   H2O + 1D-myo-inositol 3-phosphate(2-) -> myo-inositol + phosphate  (cytosol)
   Genes: 349741.23.peg.1466
2. myo-inositol 4-phosphatase, EC 3.1.3.25
   H2O + 1D-myo-inositol 4-phosphate(2-) -> myo-inositol + phosphate  (cytosol)
   Genes: 349741.23.peg.1466
Subsystem: Inositol phosphate metabolism

1. NADH dehydrogenase (ubiquinone-8 & 3.5 protons), EC 1.6.5.3
   4.5 H+ [cytosol] + NADH [cytosol] + Ubiquinone-8 [cytosol] -> 3.5 H+ [extracellular] + NAD+ [cytosol] + Ubiquinol-8 [cytosol]
   Genes: 349741.23.peg.1904 and 349741.23.peg.1903 and 349741.23.peg.1905 and 349741.23.peg.1901 and 349741.23.peg.1910 and 349741.23.peg.1907 and 349741.23.peg.2568 and 349741.23.peg.1906 and 349741.23.peg.1902 and 349741.23.peg.1909 and 349741.23.peg.1908 and 349741.23.peg.2569 and 349741.23.peg.1838 and 349741.23.peg.1911
Subsystem: Oxidoreduction of electron transfer metabolites

1. NAD kinase (dTTP), EC 2.7.1.23
   dTTP + NAD+ -> dTDP + H+ + NADP+  (cytosol)
   Genes: 349741.23.peg.1096
Subsystem: Nucleotides and nucleic acids

1. nucleoside-diphosphate kinase (ATP:IDP), EC 2.7.4.6
   ATP + IDP(3-) <-> ADP + ITP(3-)  (cytosol)
   Genes: 349741.23.peg.1875
Subsystem: Purine metabolism

1. 5-nucleotidase (dTMP), EC 3.1.3.35, 3.1.3.5, 3.1.3.89
   H2O + NMN -> phosphate + N-Ribosylnicotinamide  (cytosol)
   Genes: 349741.23.peg.1094
Subsystem: Vitamin B2 metabolism

1. 2-oxoisovalerate dehydrogenase (acylating; 3-methyl-2-oxobutanoate), EC 1.2.1.25
   3-methyl-2-oxobutanoate + CoA + NAD+ -> CO2 + isobutyryl-CoA(4-) + NADH  (cytosol)
2. 2-oxoisovalerate dehydrogenase (acylating; 3-methyl-2-oxopentanoate), EC 1.2.1.25
   3-methyl-2-oxopentanoate + CoA + NAD+ -> 2-methylbutanoyl-CoA(4-) + CO2 + NADH  (cytosol)
Subsystem: Valine, leucine and isoleucine degradation

1. Orotidine-5'-phosphate pyrophosphate phosphoribosyltransferase, EC 2.4.2.10
   Orotate + 5-Phospho-alpha-D-ribose 1-diphosphate -> Orotidine 5'-phosphate + Diphosphate  (cytosol)
   Genes: 349741.23.peg.2510
Subsystem: Pyrimidine synthesis

1. phospho-N-acetylmuramoyl-pentapeptide-transferase (gamma-glutamate), EC 2.7.8.13
   UDP-N-acetylmuramoyl-L-alanyl-gamma-D-glutamyl-L-lysyl-D-alanyl-D-alanine + Undecaprenyl phosphate -> Undecaprenyl-diphospho-N-acetylmuramoyl-L-alanyl-gamma-D-glutamyl-L-lysyl-D-alanyl-D-alanine + UMP  (cytosol)
   Genes: 349741.23.peg.765
2. UDP-N-acetylglucosamine-N-acetylmuramyl-(pentapeptide)pyrophosphoryl-undecaprenol N-acetylglucosamine transferase, EC 2.4.1.227
   Undecaprenyl-diphospho-N-acetylmuramoyl-L-alanyl-gamma-D-glutamyl-L-lysyl-D-alanyl-D-alanine + UDP-N-acetyl-alpha-D-glucosamine(2-) -> H+ + Undecaprenyl-diphospho-N-acetylmuramoyl-(N-acetylglucosamine)-L-alanyl-gamma-D-glutamyl-L-lysyl-D-alanyl-D-alanine + UDP  (cytosol)
   Genes: 349741.23.peg.769
Subsystem: Peptidoglycan Metabolism

1. pyruvate dehydrogenase (lipoamide), EC 1.2.4.1
   H+ + lipoamide + pyruvate -> S-Acetyldihydrolipoamide + CO2  (cytosol)
2. pyruvate dehydrogenase (dihydrolipoamide) reversible, EC 2.3.1.12
   S-Acetyldihydrolipoamide + CoA <-> Acetyl-CoA + dihydrolipoamide  (cytosol)
   Genes: 349741.23.peg.1123
Subsystem: Gluconeogenesis

1. Pyruvate,phosphate dikinase., EC 2.7.9.1
   ATP + phosphate + pyruvate -> AMP + H+ + Phosphoenolpyruvate + Diphosphate  (cytosol)
   Genes: 349741.23.peg.2345
Subsystem: Central Metabolism

1. phosphopantothenate-cysteine ligase, EC 3.1.3.4
   D-4'-Phosphopantothenate + ATP + L-cysteine -> N-((R)-4-Phosphopantothenoyl)-L-cysteine + AMP + H+ + Diphosphate  (cytosol)
   Genes: 349741.23.peg.537 or 349741.23.peg.546
Subsystem: CoA Biosynthesis

1. L-ribulose-5-phosphate 3-epimerase, EC 5.1.3.22, 5.-.-.-
   L-Ribulose 5-phosphate <-> L-Xylulose 5-phosphate  (cytosol)
   Genes: 349741.23.peg.1959
2. UDPglucoseNAD+ oxidoreductase, EC 1.1.1.22
   H2O + 2 NAD+ + UDPglucose <-> 3 H+ + 2 NADH + UDP-D-glucuronate  (cytosol)
   Genes: 349741.23.peg.1695
Subsystem: Pentose and glucuronate interconversions

1. RE1944, EC 2.3.1.65
   ATP + Lipoate <-> lipoyl-AMP(1-) + Diphosphate  (cytosol)
   Genes: 349741.23.peg.1807
Subsystem: LIPOATE METABOLISM

1. sulfate adenylyltransferase, EC 2.7.7.4
   ATP + H+ + sulfate -> 5'-adenylyl sulfate(2-) + Diphosphate  (cytosol)
   Genes: 349741.23.peg.1532 or 349741.23.peg.1531
Subsystem: Nucleotides

1. D sorbitol transport via PEPPyr PTS
   Phosphoenolpyruvate [cytosol] + D-glucitol [extracellular] -> pyruvate [cytosol] + D-Sorbitol 6-phosphate [cytosol]
   Genes: 349741.23.peg.2080
Subsystem: PEP-dependent transporter

1. superoxide dismutase, EC 1.15.1.1
   2 H+ + 2 superoxide -> Hydrogen peroxide + O2  (cytosol)
   Genes: 349741.23.peg.1888
2. hydrogen-peroxide:hydrogen-peroxide oxidoreductase EC:1.11.1.6
   2 Hydrogen peroxide -> 2 H2O + O2  (cytosol)
   Genes: 349741.23.peg.2462
Subsystem: ROS Detoxification

1. serine-pyruvate aminotransferase, EC 2.6.1.51
   pyruvate + L-serine <-> L-alanine + 3-hydroxypyruvate  (cytosol)
   Genes: 349741.23.peg.825
Subsystem: Alanine, aspartate and glutamate metabolism

1. a-galactosidase (stachyose), EC 3.2.1.22
   H2O + Stachyose <-> D-Galactose + Raffinose  (cytosol)
   Genes: 349741.23.peg.1011 or 349741.23.peg.1401
Subsystem: Plant polysaccharide degradation

1. hydrogen peroxide reductase (thioredoxin), EC 1.11.1.7
   Hydrogen peroxide + Reduced thioredoxin -> 2 H2O + Oxidized thioredoxin  (cytosol)
   Genes: 349741.23.peg.810
Subsystem: Cofactor and Prosthetic Group Metabolism

1. (1S,2R)-1-C-(indol-3-yl)glycerol 3-phosphate, EC 4.2.1.20
   C-(3-Indolyl)-glycerol 3-phosphate <-> Glyceraldehyde 3-phosphate + Indole  (cytosol)
   Genes: 349741.23.peg.1817 and 349741.23.peg.1818
2. Tryptophan synthase (indole), reversible, EC 4.2.1.20
   Indole + L-serine <-> H2O + L-tryptophan  (cytosol)
   Genes: 349741.23.peg.1817 and 349741.23.peg.1818
Subsystem: Tryptophan metabolism